EMBL GEMs Prevotella bryantii B14: genome-scale metabolic model of Prevotella bryantii B14
Built automatically with CarveMe from the RefSeq genome (Machado et al. 2018, PMID 30192979).

The model has 1358 reactions, 1021 metabolites and 539 genes. Metabolites by compartment: cytosol 683, periplasm 181, extracellular space 157.
The model file names no subsystems; reactions are grouped by the subsystem or pathway that their identifiers have in BiGG, VMH, KEGG or MetaCyc, so a group may be only a fragment of its pathway.

Subsystems (reactions, genes):
- Exchange and demand reactions: 158, 0
- Glycerophospholipid metabolism: 104, 7
- Cell Envelope Biosynthesis: 104, 37
- Transport, Inner Membrane: 101, 29
- Nucleotide Salvage Pathway: 99, 39
- Cofactor and Prosthetic Group Biosynthesis: 99, 81
- Transport, Outer Membrane Porin: 71, 2
- Alternate Carbon Metabolism: 67, 64
- Transport: 55, 35
- Lipopolysaccharide Biosynthesis / Recycling: 47, 24
- Transport, extracellular: 30, 14
- Tyrosine, Tryptophan, and Phenylalanine Metabolism: 23, 26
- Purine and Pyrimidine Biosynthesis: 22, 21
- Inorganic Ion Transport and Metabolism: 21, 11
- Arginine and proline metabolism: 20, 15
- Methionine Metabolism: 16, 11
- Valine, leucine, and isoleucine metabolism: 15, 9
- Murein Recycling: 14, 12
- Glycolysis / Gluconeogenesis: 14, 17
- Reactions with no subsystem: 13, 12
- Threonine and Lysine Metabolism: 12, 12
- Folate Metabolism: 12, 8
- Cysteine Metabolism: 11, 13
- Murein Biosynthesis: 11, 6
- Transport, Outer Membrane: 10, 1
- Histidine metabolism: 10, 9
- Glycine and Serine Metabolism: 9, 11
- Membrane Lipid Metabolism: 8, 8
- Alanine and Aspartate Metabolism: 8, 11
- Pentose phosphate pathway: 8, 8
- Oxidative Phosphorylation: 7, 7
- Vitamins and Cofactor Biosynthesis: 7, 5
- Amino Acid Metabolism: 7, 6
- Nitrogen metabolism: 6, 3
- Xylan Metabolism: 6, 4
- Glutamate metabolism: 6, 7
- NAD Metabolism: 6, 6
- Aromatic Compounds Degradation, B Ketoadipate pathway: 5, 1
- Pyruvate metabolism: 5, 6
- Citric Acid Cycle: 5, 5
- Methylglyoxal Metabolism: 5, 6
- Lysine biosynthesis: 4, 3
- Fatty Acid Metabolism: 4, 0
- Galactose metabolism: 4, 2
- Anaplerotic Reactions: 4, 4
- Riboflavin metabolism: 3, 4
- Nucleotide Metabolism: 3, 3
- Purine metabolism: 3, 2
- Starch metabolism: 3, 2
- Sulfur metabolism: 3, 3
- Carbohydrates and related molecules: 3, 3
- Pyrimidine metabolism: 3, 3
- Fatty acid activation: 3, 2
- Central Metabolism: 3, 5
- Mannan Metabolism: 3, 1
- Amino acids and related molecules: 3, 3
- Fructose and mannose metabolism: 3, 3
- Propanoate metabolism: 2, 2
- Nucleotides: 2, 3
- Starch and sucrose metabolism: 2, 5
- Glucan Metabolism: 2, 2
- Biomass and maintenance functions: 2, 3
- Glycine, serine, alanine, and threonine metabolism: 2, 2
- Ubiquinone and other terpenoid-quinone biosynthesis: 1, 1
- Pentose and glucuronate interconversions: 1, 1
- Nucleotides and nucleic acids: 1, 1
- Coenzymes and prosthetic groups: 1, 1
- IMP Biosynthesis: 1, 1
- Tryptophan metabolism: 1, 0
- Phenylalanine, tyrosine and tryptophan biosynthesis: 1, 2
- Cellulose Metabolism: 1, 1
- Alternate Carbon and Nitrogen source, Amines and Polyamines Metabolism: 1, 1
- Folate biosynthesis: 1, 2
- Pyrimidine catabolism: 1, 1
- Fatty Acid Degradation: 1, 1
- Fatty acid synthesis: 1, 0
- Phosphate and sulfur: 1, 0
- Membrane bioenergetics: 1, 1
- Putative Transporters: 1, 0
- Glyoxylate Metabolism: 1, 1
- Glycogen Metabolism: 1, 1
- Glutathione metabolism: 1, 2
- Nitrite metabolism: 1, 1
- Butanoate metabolism: 1, 1
- Tyrosine metabolism: 1, 1
- Laminarine Metabolism: 1, 2
- Polyprenyl Metabolism: 1, 0
- Inositol phosphate metabolism: 1, 1
- Nitrate Reduction Pathway: 1, 0
- Arabinogalactan biosynthesis: 1, 1
- Photorespiration/Glyoxylate Degredation: 1, 1
- TCA cycle: 1, 1
- Raffinose Metabolism: 1, 1
- Secondary transporters: 1, 1
- Cofactor Metabolism: 1, 0
- Alanine, aspartate and glutamate metabolism: 1, 0
- Glyoxylate and dicarboxylate metabolism: 1, 0
- Oxidoreduction of electron transfer metabolites: 1, 0
- Lipopolysaccharide biosynthesis: 1, 1
- Cofactor and Prosthetic Group Metabolism: 1, 3

Biomass reaction Biomass reaction: 0.000215957 10-Formyltetrahydrofolate + 0.497466 L-Alanine + 0.000215957 S-Adenosyl-L-methionine + 0.286451 L-Arginine + 0.233442 L-Asparagine + 0.233442 L-Aspartate + 52.4155 ATP + 0.00504062 Calcium + 0.00504062 Chloride + 0.000557809 Coenzyme A + 9.68419e-05 Co2+ + 0.129292 CTP + 0.000686609 Cu2+ + 0.0886878 L-Cysteine + 0.0253397 DATP + 0.0261638 DCTP + 0.0261638 DGTP + 0.0253397 DTTP + 0.000215957 Flavin adenine dinucleotide oxidized + 0.00650293 Fe2+ + 0.00756142 Fe3+ + 0.254849 L-Glutamine + 0.254849 L-Glutamate + 0.59329 Glycine + 0.208303 GTP + 47.0666 H2O + 0.0917461 L-Histidine + 0.281354 L-Isoleucine + 0.189029 Potassium + 0.436303 L-Leucine + 0.332324 L-Lysine + 0.148832 L-Methionine + 0.00840103 Magnesium + 0.000215957 5,10-Methylenetetrahydrofolate + 0.000669178 Mn2+ + 9.68419e-05 Menaquinol 8 + 0.00177318 Nicotinamide adenine dinucleotide + 0.000432883 Nicotinamide adenine dinucleotide phosphate + 0.179414 L-Phenylalanine + 0.214074 L-Proline + 0.000215957 Pyridoxal 5'-phosphate + 0.000215957 Riboflavin + 0.208977 L-Serine + 0.004201 Sulfate + 0.000215957 5,6,7,8-Tetrahydrofolate + 0.000215957 Thiamine diphosphate + 0.245675 L-Threonine + 0.0550478 L-Tryptophan + 0.133541 L-Tyrosine + 0.0968419 Undecaprenyl-diphospho-N-acetylmuramoyl-(N-acetylglucosamine)-L-ala-D-glu-meso-2,6-diaminopimeloyl-D-ala-D-ala + 0.139553 UTP + 0.409798 L-Valine + 0.000330231 Zinc => 52.2462 ADP + 52.2462 H+ + 52.242 Phosphate + 0.749462 Diphosphate